Pathway: Metabolic pathways - Metapseudomonas otitidis (part 2 of 10)
KEGG pathway poj01100
Organism: Metapseudomonas otitidis (Prokaryotes > Bacteria > other Gammaproteobacteria > Metapseudomonas)
Derived from the reference map by orthology, which does not show that the pathway is active here.

## De novo purine biosynthesis, PRPP + glutamine => IMP (module M00048, complete in this genome)
Step 10: 1-(5'-Phosphoribosyl)-5-amino-4-imidazolecarboxamide <=> 1-(5'-Phosphoribosyl)-5-formamido-4-imidazolecarboxamide. 10-Formyltetrahydrofolate + 1-(5'-Phosphoribosyl)-5-amino-4-imidazolecarboxamide <=> Tetrahydrofolate + 1-(5'-Phosphoribosyl)-5-formamido-4-imidazolecarboxamide (R04560, EC 2.1.2.3). Catalysed by phosphoribosylaminoimidazolecarboxamide formyltransferase / IMP cyclohydrolase: purH (PtoMrB4_07470).
Step 11: 1-(5'-Phosphoribosyl)-5-formamido-4-imidazolecarboxamide <=> IMP. IMP + H2O <=> 1-(5'-Phosphoribosyl)-5-formamido-4-imidazolecarboxamide (R01127, EC 3.5.4.10). Catalysed by phosphoribosylaminoimidazolecarboxamide formyltransferase / IMP cyclohydrolase: purH.

## Valine/isoleucine biosynthesis, pyruvate => valine / 2-oxobutanoate => isoleucine (module M00019, complete in this genome)
Step 1: Pyruvate <=> (S)-2-Acetolactate. (S)-2-Acetolactate + CO2 <=> 2 Pyruvate (R00226, EC 2.2.1.6). Catalysed by acetolactate synthase I/II/III large subunit: PtoMrB4_02670, ilvB (PtoMrB4_20910), PtoMrB4_37300, ilvI (PtoMrB4_48120); acetolactate synthase I/III small subunit: ilvH (PtoMrB4_48110).
Step 2: (S)-2-Acetolactate <=> 3-Hydroxy-3-methyl-2-oxobutanoic acid (R05071, EC 1.1.1.86). Catalysed by ketol-acid reductoisomerase: ilvC (PtoMrB4_48090).
Step 3: 3-Hydroxy-3-methyl-2-oxobutanoic acid => (R)-2,3-Dihydroxy-3-methylbutanoate. (R)-2,3-Dihydroxy-3-methylbutanoate + NADP+ <=> 3-Hydroxy-3-methyl-2-oxobutanoic acid + NADPH + H+ (R04440, EC 1.1.1.86). Catalysed by ketol-acid reductoisomerase: ilvC.
- Alternative to steps 2-3: (S)-2-Acetolactate => (R)-2,3-Dihydroxy-3-methylbutanoate. (R)-2,3-Dihydroxy-3-methylbutanoate + NADP+ <=> (S)-2-Acetolactate + NADPH + H+ (R04439, EC 1.1.1.86). Catalysed by ketol-acid reductoisomerase: ilvC.
Step 4: (R)-2,3-Dihydroxy-3-methylbutanoate <=> 3-Methyl-2-oxobutanoic acid. (R)-2,3-Dihydroxy-3-methylbutanoate <=> 3-Methyl-2-oxobutanoic acid + H2O (R04441, EC 4.2.1.9). Catalysed by dihydroxy-acid dehydratase: ilvD (PtoMrB4_03370).
Step 5: 3-Methyl-2-oxobutanoic acid <=> L-Valine. L-Valine + 2-Oxoglutarate <=> 3-Methyl-2-oxobutanoic acid + L-Glutamate (R01214, EC 2.6.1.42). Catalysed by branched-chain amino acid aminotransferase: ilvE (PtoMrB4_51450).
Step 6: New starting compound: 2-Oxobutanoate <=> (S)-2-Aceto-2-hydroxybutanoate. Pyruvate + 2-Oxobutanoate <=> (S)-2-Aceto-2-hydroxybutanoate + CO2 (R08648, EC 2.2.1.6). Catalysed by acetolactate synthase I/II/III large subunit: PtoMrB4_02670, ilvB, PtoMrB4_37300, ilvI; acetolactate synthase I/III small subunit: ilvH.
Step 7: (S)-2-Aceto-2-hydroxybutanoate <=> (R)-3-Hydroxy-3-methyl-2-oxopentanoate (R05069, EC 1.1.1.86). Catalysed by ketol-acid reductoisomerase: ilvC.
Step 8: (R)-3-Hydroxy-3-methyl-2-oxopentanoate => (R)-2,3-Dihydroxy-3-methylpentanoate. (R)-2,3-Dihydroxy-3-methylpentanoate + NADP+ <=> (R)-3-Hydroxy-3-methyl-2-oxopentanoate + NADPH + H+ (R05068, EC 1.1.1.86). Catalysed by ketol-acid reductoisomerase: ilvC.
Step 9: (R)-2,3-Dihydroxy-3-methylpentanoate <=> (S)-3-Methyl-2-oxopentanoic acid. (R)-2,3-Dihydroxy-3-methylpentanoate <=> (S)-3-Methyl-2-oxopentanoic acid + H2O (R05070, EC 4.2.1.9). Catalysed by dihydroxy-acid dehydratase: ilvD.
Step 10: (S)-3-Methyl-2-oxopentanoic acid <=> L-Isoleucine. L-Isoleucine + 2-Oxoglutarate <=> (S)-3-Methyl-2-oxopentanoic acid + L-Glutamate (R02199, EC 2.6.1.42). Catalysed by branched-chain amino acid aminotransferase: ilvE.

## Histidine biosynthesis, PRPP => histidine (module M00026, complete in this genome)
Step 1: 5-Phospho-alpha-D-ribose 1-diphosphate <=> 1-(5-Phospho-D-ribosyl)-ATP. 1-(5-Phospho-D-ribosyl)-ATP + Diphosphate <=> ATP + 5-Phospho-alpha-D-ribose 1-diphosphate (R01071, EC 2.4.2.17). Catalysed by ATP phosphoribosyltransferase: hisG (PtoMrB4_12090); ATP phosphoribosyltransferase regulatory subunit: hisZ (PtoMrB4_50610).
Step 2: 1-(5-Phospho-D-ribosyl)-ATP <=> Phosphoribosyl-AMP. 1-(5-Phospho-D-ribosyl)-ATP + H2O <=> Phosphoribosyl-AMP + Diphosphate (R04035, EC 3.6.1.31). Catalysed by phosphoribosyl-ATP pyrophosphohydrolase: hisE (PtoMrB4_52300).
Step 3: Phosphoribosyl-AMP <=> 5-(5-Phospho-D-ribosylaminoformimino)-1-(5-phosphoribosyl)-imidazole-4-carboxamide. Phosphoribosyl-AMP + H2O <=> 5-(5-Phospho-D-ribosylaminoformimino)-1-(5-phosphoribosyl)-imidazole-4-carboxamide (R04037, EC 3.5.4.19). Catalysed by phosphoribosyl-AMP cyclohydrolase: PtoMrB4_47710, hisI (PtoMrB4_52290).
Step 4: 5-(5-Phospho-D-ribosylaminoformimino)-1-(5-phosphoribosyl)-imidazole-4-carboxamide <=> N-(5'-Phospho-D-1'-ribulosylformimino)-5-amino-1-(5''-phospho-D-ribosyl)-4-imidazolecarboxamide (R04640, EC 5.3.1.16). Catalysed by phosphoribosylformimino-5-aminoimidazole carboxamide ribotide isomerase: hisA (PtoMrB4_52910).
Step 5: N-(5'-Phospho-D-1'-ribulosylformimino)-5-amino-1-(5''-phospho-D-ribosyl)-4-imidazolecarboxamide <=> D-erythro-1-(Imidazol-4-yl)glycerol 3-phosphate. N-(5'-Phospho-D-1'-ribulosylformimino)-5-amino-1-(5''-phospho-D-ribosyl)-4-imidazolecarboxamide + L-Glutamine <=> D-erythro-1-(Imidazol-4-yl)glycerol 3-phosphate + 1-(5'-Phosphoribosyl)-5-amino-4-imidazolecarboxamide + L-Glutamate (R04558, EC 4.3.2.10). Catalysed by imidazole glycerol-phosphate synthase subunit HisF: hisF (PtoMrB4_36490), hisF1 (PtoMrB4_52890); imidazole glycerol-phosphate synthase subunit HisH: hisH (PtoMrB4_36500), hisH1 (PtoMrB4_52930).
Step 6: D-erythro-1-(Imidazol-4-yl)glycerol 3-phosphate <=> 3-(Imidazol-4-yl)-2-oxopropyl phosphate. D-erythro-1-(Imidazol-4-yl)glycerol 3-phosphate <=> 3-(Imidazol-4-yl)-2-oxopropyl phosphate + H2O (R03457, EC 4.2.1.19). Catalysed by imidazoleglycerol-phosphate dehydratase: hisB (PtoMrB4_52940).
Step 7: 3-(Imidazol-4-yl)-2-oxopropyl phosphate <=> L-Histidinol phosphate. L-Histidinol phosphate + 2-Oxoglutarate <=> 3-(Imidazol-4-yl)-2-oxopropyl phosphate + L-Glutamate (R03243, EC 2.6.1.9). Catalysed by histidinol-phosphate aminotransferase: hisC1 (PtoMrB4_12110), PtoMrB4_26900, hisC2 (PtoMrB4_38660).
Step 8: L-Histidinol phosphate <=> L-Histidinol. L-Histidinol phosphate + H2O <=> L-Histidinol + Orthophosphate (R03013, EC 3.1.3.15). Catalysed by histidinol-phosphatase: PtoMrB4_08570; histidinol-phosphatase: PtoMrB4_03210, PtoMrB4_39260.
Step 9: L-Histidinol <=> L-Histidinal. L-Histidinol + NAD+ <=> L-Histidinal + NADH + H+ (R03012, EC 1.1.1.23). Catalysed by histidinol dehydrogenase: hisD (PtoMrB4_12100).
Step 10: L-Histidinal <=> L-Histidine. L-Histidinal + H2O + NAD+ <=> L-Histidine + NADH + H+ (R01163, EC 1.1.1.23). Catalysed by histidinol dehydrogenase: hisD.

## Lysine biosynthesis, succinyl-DAP pathway, aspartate => lysine (module M00016, complete in this genome)
Step 1: L-Aspartate <=> 4-Phospho-L-aspartate. ATP + L-Aspartate <=> ADP + 4-Phospho-L-aspartate (R00480, EC 2.7.2.4). Catalysed by aspartate kinase: PtoMrB4_39990.
Step 2: 4-Phospho-L-aspartate <=> L-Aspartate 4-semialdehyde. L-Aspartate 4-semialdehyde + Orthophosphate + NADP+ <=> 4-Phospho-L-aspartate + NADPH + H+ (R02291, EC 1.2.1.11). Catalysed by aspartate-semialdehyde dehydrogenase: asd (PtoMrB4_38230).
Step 3: L-Aspartate 4-semialdehyde <=> (2S,4S)-4-Hydroxy-2,3,4,5-tetrahydrodipicolinate. L-Aspartate 4-semialdehyde + Pyruvate <=> (2S,4S)-4-Hydroxy-2,3,4,5-tetrahydrodipicolinate + H2O (R10147, EC 4.3.3.7). Catalysed by 4-hydroxy-tetrahydrodipicolinate synthase: dapA_2 (PtoMrB4_39920), dapA_3 (PtoMrB4_42390), PtoMrB4_51130.
Step 4: (2S,4S)-4-Hydroxy-2,3,4,5-tetrahydrodipicolinate <=> 2,3,4,5-Tetrahydrodipicolinate. 2,3,4,5-Tetrahydrodipicolinate + NAD+ + H2O <=> (2S,4S)-4-Hydroxy-2,3,4,5-tetrahydrodipicolinate + NADH + H+ (R04198, EC 1.17.1.8). Catalysed by 4-hydroxy-tetrahydrodipicolinate reductase: dapB (PtoMrB4_48730). Alternatively: 2,3,4,5-Tetrahydrodipicolinate + NADP+ + H2O <=> (2S,4S)-4-Hydroxy-2,3,4,5-tetrahydrodipicolinate + NADPH + H+ (R04199, EC 1.17.1.8). Catalysed by 4-hydroxy-tetrahydrodipicolinate reductase: dapB.
Step 5: 2,3,4,5-Tetrahydrodipicolinate <=> N-Succinyl-2-L-amino-6-oxoheptanedioate. Succinyl-CoA + 2,3,4,5-Tetrahydrodipicolinate + H2O <=> CoA + N-Succinyl-2-L-amino-6-oxoheptanedioate (R04365, EC 2.3.1.117). Catalysed by 2,3,4,5-tetrahydropyridine-2,6-dicarboxylate N-succinyltransferase: dapD (PtoMrB4_43700).
Step 6: N-Succinyl-2-L-amino-6-oxoheptanedioate <=> N-Succinyl-LL-2,6-diaminoheptanedioate. N-Succinyl-LL-2,6-diaminoheptanedioate + 2-Oxoglutarate <=> N-Succinyl-2-L-amino-6-oxoheptanedioate + L-Glutamate (R04475, EC 2.6.1.17). Catalysed by acetylornithine/N-succinyldiaminopimelate aminotransferase: PtoMrB4_05590; N-succinyldiaminopimelate aminotransferase: PtoMrB4_43660.
Step 7: N-Succinyl-LL-2,6-diaminoheptanedioate <=> LL-2,6-Diaminoheptanedioate. N-Succinyl-LL-2,6-diaminoheptanedioate + H2O <=> Succinate + LL-2,6-Diaminoheptanedioate (R02734, EC 3.5.1.18). Catalysed by succinyl-diaminopimelate desuccinylase: dapE (PtoMrB4_43760).
Step 8: LL-2,6-Diaminoheptanedioate <=> meso-2,6-Diaminoheptanedioate (R02735, EC 5.1.1.7). Catalysed by diaminopimelate epimerase: dapF (PtoMrB4_01960).
Step 9: meso-2,6-Diaminoheptanedioate <=> L-Lysine. meso-2,6-Diaminoheptanedioate <=> L-Lysine + CO2 (R00451, EC 4.1.1.20). Catalysed by diaminopimelate decarboxylase: lysA (PtoMrB4_01970).

## Methionine biosynthesis, aspartate => homoserine => methionine (module M00017, complete in this genome)
Step 1: L-Aspartate <=> 4-Phospho-L-aspartate. Reaction R00480 (PtoMrB4_39990), as in step 1 of module M00016.
Step 2: 4-Phospho-L-aspartate <=> L-Aspartate 4-semialdehyde. Reaction R02291 (asd), as in step 2 of module M00016.
Step 3: L-Aspartate 4-semialdehyde <=> L-Homoserine. L-Homoserine + NAD+ <=> L-Aspartate 4-semialdehyde + NADH + H+ (R01773, EC 1.1.1.3). Catalysed by homoserine dehydrogenase: thrA (PtoMrB4_25570), hom (PtoMrB4_44960). Alternatively: L-Homoserine + NADP+ <=> L-Aspartate 4-semialdehyde + NADPH + H+ (R01775, EC 1.1.1.3). Catalysed by homoserine dehydrogenase: thrA, hom.
Step 4: L-Homoserine <=> O-Succinyl-L-homoserine. Succinyl-CoA + L-Homoserine <=> CoA + O-Succinyl-L-homoserine (R01777, EC 2.3.1.46). Catalysed by homoserine O-acetyltransferase/O-succinyltransferase: metX (PtoMrB4_03740).
Step 5: O-Succinyl-L-homoserine <=> L-Cystathionine. O-Succinyl-L-homoserine + L-Cysteine <=> L-Cystathionine + Succinate (R03260, EC 2.5.1.48). Catalysed by cystathionine gamma-synthase: PtoMrB4_25520, mdeA (PtoMrB4_53900).
Step 6: From the product of step 3: L-Homoserine <=> O-Phospho-L-homoserine. ATP + L-Homoserine <=> ADP + O-Phospho-L-homoserine (R01771, EC 2.7.1.39). Catalysed by phosphoserine / homoserine phosphotransferase: thrH (PtoMrB4_18510); homoserine kinase type II: thrB (PtoMrB4_00960).
Step 7: O-Phospho-L-homoserine <=> L-Cystathionine. Reaction R13363. No gene is listed for this step.
Step 8: L-Cystathionine <=> L-Homocysteine. L-Cystathionine + H2O <=> L-Homocysteine + Ammonia + Pyruvate (R01286, EC 4.4.1.13). Catalysed by cysteine-S-conjugate beta-lyase: metC (PtoMrB4_28960).
Step 9: L-Homocysteine <=> L-Methionine. 5-Methyltetrahydrofolate + L-Homocysteine <=> Tetrahydrofolate + L-Methionine (R00946, EC 2.1.1.13). Catalysed by 5-methyltetrahydrofolate--homocysteine methyltransferase: metH (PtoMrB4_19070). Alternatively: 5-Methyltetrahydropteroyltri-L-glutamate + L-Homocysteine <=> Tetrahydropteroyltri-L-glutamate + L-Methionine (R04405, EC 2.1.1.14). Catalysed by 5-methyltetrahydropteroyltriglutamate--homocysteine methyltransferase: PtoMrB4_08800, metE (PtoMrB4_43920).

## Heme biosynthesis, plants and bacteria, glutamate => heme (module M00121, complete in this genome)
Step 1: L-Glutamate <=> L-Glutamyl-tRNA(Glu). tRNA(Glu) + L-Glutamate + ATP <=> L-Glutamyl-tRNA(Glu) + Diphosphate + AMP (R05578, EC 6.1.1.17). Catalysed by glutamyl-tRNA synthetase: gltX (PtoMrB4_38360).
Step 2: L-Glutamyl-tRNA(Glu) <=> (S)-4-Amino-5-oxopentanoate. L-Glutamyl-tRNA(Glu) + NADPH + H+ <=> (S)-4-Amino-5-oxopentanoate + tRNA(Glu) + NADP+ (R04109, EC 1.2.1.70). Catalysed by glutamyl-tRNA reductase: hemA (PtoMrB4_47600).
Step 3: (S)-4-Amino-5-oxopentanoate <=> 5-Aminolevulinate. 5-Aminolevulinate <=> (S)-4-Amino-5-oxopentanoate (R02272, EC 5.4.3.8). Catalysed by glutamate-1-semialdehyde 2,1-aminomutase: hemL (PtoMrB4_09540), PtoMrB4_55400.
Step 4: 5-Aminolevulinate <=> Porphobilinogen. 2 5-Aminolevulinate <=> Porphobilinogen + 2 H2O (R00036, EC 4.2.1.24). Catalysed by porphobilinogen synthase: PtoMrB4_02340.
Step 5: Porphobilinogen <=> Hydroxymethylbilane. 4 Porphobilinogen + H2O <=> Hydroxymethylbilane + 4 Ammonia (R00084, EC 2.5.1.61). Catalysed by hydroxymethylbilane synthase: hemC_1 (PtoMrB4_02100).
Step 6: Hydroxymethylbilane <=> Uroporphyrinogen III. Hydroxymethylbilane <=> Uroporphyrinogen III + H2O (R03165, EC 4.2.1.75). Catalysed by uroporphyrinogen-III synthase: hemD (PtoMrB4_02110).
Step 7: Uroporphyrinogen III <=> Coproporphyrinogen III. Uroporphyrinogen III <=> Coproporphyrinogen III + 4 CO2 (R03197, EC 4.1.1.37). Catalysed by uroporphyrinogen decarboxylase: hemE (PtoMrB4_51980).
Step 8: Coproporphyrinogen III <=> Protoporphyrinogen IX. Coproporphyrinogen III + Oxygen <=> Protoporphyrinogen IX + 2 CO2 + 2 H2O (R03220, EC 1.3.3.3). Catalysed by coproporphyrinogen III oxidase: hemF (PtoMrB4_00240). Alternatively: Coproporphyrinogen III + 2 S-Adenosyl-L-methionine <=> Protoporphyrinogen IX + 2 CO2 + 2 L-Methionine + 2 5'-Deoxyadenosine (R06895, EC 1.3.98.3). Catalysed by oxygen-independent coproporphyrinogen III oxidase: hemN (PtoMrB4_34590).
Step 9: Protoporphyrinogen IX <=> Protoporphyrin. Reaction R03222 or R09489 or R12605. No gene is listed for this step.
Step 10: Protoporphyrin <=> Heme. Protoporphyrin + Fe2+ <=> Heme + 2 H+ (R00310, EC 4.98.1.1). Catalysed by protoporphyrin/coproporphyrin ferrochelatase: hemH (PtoMrB4_47430).

## Cobalamin biosynthesis, cobyrinate a,c-diamide => cobalamin (module M00122, complete in this genome)
Step 1: Cob(II)yrinate a,c diamide <=> Adenosyl cobyrinate a,c diamide. 2 ATP + 2 Cob(II)yrinate a,c diamide + [Reduced NADPH---hemoprotein reductase] <=> 2 Triphosphate + 2 Adenosyl cobyrinate a,c diamide + [Oxidized NADPH---hemoprotein reductase] (R12184, EC 2.5.1.17). Catalysed by cob(I)alamin adenosyltransferase: PtoMrB4_12600; cob(I)alamin adenosyltransferase: cobO (PtoMrB4_40780).
Step 2: Adenosyl cobyrinate a,c diamide <=> Adenosyl cobyrinate hexaamide. Adenosyl cobyrinate a,c diamide + 4 L-Glutamine + 4 ATP + 4 H2O <=> Adenosyl cobyrinate hexaamide + 4 L-Glutamate + 4 Orthophosphate + 4 ADP (R05225, EC 6.3.5.10). Catalysed by adenosylcobyric acid synthase: cobQ (PtoMrB4_40730).
Step 3: Adenosyl cobyrinate hexaamide <=> Adenosyl cobinamide. ATP + Adenosyl cobyrinate hexaamide + (R)-1-Aminopropan-2-ol <=> ADP + Orthophosphate + Adenosyl cobinamide (R07302, EC 6.3.1.10). Catalysed by cobalamin biosynthesis protein CobC: cobC (PtoMrB4_40740); adenosylcobinamide-phosphate synthase: cobD (PtoMrB4_40750).
Step 4: Adenosyl cobinamide <=> Adenosyl cobinamide phosphate. Adenosyl cobinamide + ATP <=> Adenosyl cobinamide phosphate + ADP (R05221, EC 2.7.1.156). Catalysed by adenosylcobinamide kinase / adenosylcobinamide-phosphate guanylyltransferase: cobP (PtoMrB4_40720). Alternatively: Adenosyl cobinamide + GTP <=> Adenosyl cobinamide phosphate + GDP (R06558, EC 2.7.1.156). Catalysed by adenosylcobinamide kinase / adenosylcobinamide-phosphate guanylyltransferase: cobP.
- Alternative to steps 3-4: Adenosyl cobyrinate hexaamide <=> Adenosyl cobinamide phosphate. Adenosyl cobyrinate hexaamide + D-1-Aminopropan-2-ol O-phosphate + ATP <=> Adenosyl cobinamide phosphate + ADP + Orthophosphate (R06529, EC 6.3.1.10). Catalysed by cobalamin biosynthesis protein CobC: cobC; adenosylcobinamide-phosphate synthase: cobD.
Step 5: Adenosyl cobinamide phosphate <=> Adenosine-GDP-cobinamide. Adenosyl cobinamide phosphate + GTP <=> Adenosine-GDP-cobinamide + Diphosphate (R05222, EC 2.7.7.62). Catalysed by adenosylcobinamide kinase / adenosylcobinamide-phosphate guanylyltransferase: cobP.
Step 6: New starting compound: Dimethylbenzimidazole <=> N1-(5-Phospho-alpha-D-ribosyl)-5,6-dimethylbenzimidazole. Nicotinate D-ribonucleotide + Dimethylbenzimidazole <=> Nicotinate + N1-(5-Phospho-alpha-D-ribosyl)-5,6-dimethylbenzimidazole + H+ (R04148, EC 2.4.2.21). Catalysed by nicotinate-nucleotide--dimethylbenzimidazole phosphoribosyltransferase: cobT (PtoMrB4_40710).
Step 7: N1-(5-Phospho-alpha-D-ribosyl)-5,6-dimethylbenzimidazole <=> alpha-Ribazole. N1-(5-Phospho-alpha-D-ribosyl)-5,6-dimethylbenzimidazole + H2O <=> alpha-Ribazole + Orthophosphate (R04594, EC 3.1.3.73). Catalysed by alpha-ribazole phosphatase: PtoMrB4_40700.
Step 8: Adenosine-GDP-cobinamide + alpha-Ribazole <=> Cobamide coenzyme. Cobamide coenzyme + GMP <=> Adenosine-GDP-cobinamide + alpha-Ribazole (R05223, EC 2.7.8.26). Catalysed by adenosylcobinamide-GDP ribazoletransferase: cobS (PtoMrB4_40690).

## Pimeloyl-ACP biosynthesis, BioC-BioH pathway, malonyl-ACP => pimeloyl-ACP (module M00572, complete in this genome)
Step 1: Malonyl-[acyl-carrier protein] <=> Malonyl-[acp] methyl ester. S-Adenosyl-L-methionine + Malonyl-[acyl-carrier protein] <=> S-Adenosyl-L-homocysteine + Malonyl-[acp] methyl ester (R09543, EC 2.1.1.197). Catalysed by malonyl-CoA O-methyltransferase: bioC (PtoMrB4_05290).
Step 2: Malonyl-[acp] methyl ester <=> 3-Ketoglutaryl-[acp] methyl ester. Malonyl-[acp] methyl ester + Malonyl-[acyl-carrier protein] <=> 3-Ketoglutaryl-[acp] methyl ester + CO2 + Acyl-carrier protein (R10115, EC 2.3.1.179, 2.3.1.41). Catalysed by 3-oxoacyl-[acyl-carrier-protein] synthase I: fabB, PtoMrB4_30450, PtoMrB4_51910; 3-oxoacyl-[acyl-carrier-protein] synthase II: fabF, PtoMrB4_51940.
Step 3: 3-Ketoglutaryl-[acp] methyl ester <=> 3-Hydroxyglutaryl-[acp] methyl ester. 3-Ketoglutaryl-[acp] methyl ester + NADPH + H+ <=> 3-Hydroxyglutaryl-[acp] methyl ester + NADP+ (R10116, EC 1.1.1.100). Catalysed by 3-oxoacyl-[acyl-carrier protein] reductase: PtoMrB4_07280, speA_2, PtoMrB4_29760, PtoMrB4_39560, fabG_1, fabG_2.
Step 4: 3-Hydroxyglutaryl-[acp] methyl ester <=> Enoylglutaryl-[acp] methyl ester. 3-Hydroxyglutaryl-[acp] methyl ester <=> Enoylglutaryl-[acp] methyl ester + H2O (R10117, EC 4.2.1.59). Catalysed by 3-hydroxyacyl-[acyl-carrier-protein] dehydratase: fabZ.
Step 5: Enoylglutaryl-[acp] methyl ester <=> Glutaryl-[acp] methyl ester. Enoylglutaryl-[acp] methyl ester + NADPH + H+ <=> Glutaryl-[acp] methyl ester + NADP+ (R10118, EC 1.3.1.10). Catalysed by enoyl-[acyl-carrier protein] reductase I: fabI.
Step 6: Glutaryl-[acp] methyl ester <=> 3-Ketopimeloyl-[acp] methyl ester. Glutaryl-[acp] methyl ester + Malonyl-[acyl-carrier protein] <=> 3-Ketopimeloyl-[acp] methyl ester + CO2 + Acyl-carrier protein (R10119, EC 2.3.1.179, 2.3.1.41). Catalysed by 3-oxoacyl-[acyl-carrier-protein] synthase I: fabB, PtoMrB4_30450, PtoMrB4_51910; 3-oxoacyl-[acyl-carrier-protein] synthase II: fabF, PtoMrB4_51940.
Step 7: 3-Ketopimeloyl-[acp] methyl ester <=> 3-Hydroxypimeloyl-[acp] methyl ester. 3-Ketopimeloyl-[acp] methyl ester + NADPH + H+ <=> 3-Hydroxypimeloyl-[acp] methyl ester + NADP+ (R10120, EC 1.1.1.100). Catalysed by 3-oxoacyl-[acyl-carrier protein] reductase: PtoMrB4_07280, speA_2, PtoMrB4_29760, PtoMrB4_39560, fabG_1, fabG_2.
Step 8: 3-Hydroxypimeloyl-[acp] methyl ester <=> Enoylpimeloyl-[acp] methyl ester. 3-Hydroxypimeloyl-[acp] methyl ester <=> Enoylpimeloyl-[acp] methyl ester + H2O (R10121, EC 4.2.1.59). Catalysed by 3-hydroxyacyl-[acyl-carrier-protein] dehydratase: fabZ.
Step 9: Enoylpimeloyl-[acp] methyl ester <=> Pimeloyl-[acyl-carrier protein] methyl ester. Enoylpimeloyl-[acp] methyl ester + NADPH + H+ <=> Pimeloyl-[acyl-carrier protein] methyl ester + NADP+ (R10122, EC 1.3.1.10). Catalysed by enoyl-[acyl-carrier protein] reductase I: fabI.
Step 10: Pimeloyl-[acyl-carrier protein] methyl ester <=> Pimeloyl-[acyl-carrier protein]. Pimeloyl-[acyl-carrier protein] methyl ester + H2O <=> Pimeloyl-[acyl-carrier protein] + Methanol (R09725, EC 3.1.1.85). Catalysed by pimeloyl-[acyl-carrier protein] methyl ester esterase: PtoMrB4_05280.

## Riboflavin biosynthesis, plants and bacteria, GTP => riboflavin/FMN/FAD (module M00125, complete in this genome)
Step 1: GTP <=> 2,5-Diamino-6-(5-phospho-D-ribosylamino)pyrimidin-4(3H)-one. GTP + 4 H2O <=> Formate + 2,5-Diamino-6-(5-phospho-D-ribosylamino)pyrimidin-4(3H)-one + 2 Orthophosphate (R00425, EC 3.5.4.25). Catalysed by GTP cyclohydrolase II: ribA (PtoMrB4_08460); 3,4-dihydroxy 2-butanone 4-phosphate synthase / GTP cyclohydrolase II: ribBA-1 (PtoMrB4_08390), ribB (PtoMrB4_20540).
Step 2: 2,5-Diamino-6-(5-phospho-D-ribosylamino)pyrimidin-4(3H)-one <=> 5-Amino-6-(5'-phosphoribosylamino)uracil. 2,5-Diamino-6-(5-phospho-D-ribosylamino)pyrimidin-4(3H)-one + H2O <=> 5-Amino-6-(5'-phosphoribosylamino)uracil + Ammonia (R03459, EC 3.5.4.26). Catalysed by diaminohydroxyphosphoribosylaminopyrimidine deaminase / 5-amino-6-(5-phosphoribosylamino)uracil reductase: ribD (PtoMrB4_08360).
Step 3: 5-Amino-6-(5'-phosphoribosylamino)uracil <=> 5-Amino-6-(5'-phospho-D-ribitylamino)uracil. 5-Amino-6-(5'-phospho-D-ribitylamino)uracil + NADP+ <=> 5-Amino-6-(5'-phosphoribosylamino)uracil + NADPH + H+ (R03458, EC 1.1.1.193). Catalysed by diaminohydroxyphosphoribosylaminopyrimidine deaminase / 5-amino-6-(5-phosphoribosylamino)uracil reductase: ribD.
Step 4: 5-Amino-6-(5'-phospho-D-ribitylamino)uracil <=> 5-Amino-6-(1-D-ribitylamino)uracil. 5-Amino-6-(5'-phospho-D-ribitylamino)uracil + H2O <=> 5-Amino-6-(1-D-ribitylamino)uracil + Orthophosphate (R07280, EC 3.1.3.104). Catalysed by FMN hydrolase / 5-amino-6-(5-phospho-D-ribitylamino)uracil phosphatase: PtoMrB4_01930.
Step 5: New starting compound: D-Ribulose 5-phosphate <=> L-3,4-Dihydroxybutan-2-one 4-phosphate. D-Ribulose 5-phosphate <=> L-3,4-Dihydroxybutan-2-one 4-phosphate + Formate (R07281, EC 4.1.99.12). Catalysed by 3,4-dihydroxy 2-butanone 4-phosphate synthase / GTP cyclohydrolase II: ribBA-1, ribB.
Step 6: 5-Amino-6-(1-D-ribitylamino)uracil + L-3,4-Dihydroxybutan-2-one 4-phosphate <=> 6,7-Dimethyl-8-(D-ribityl)lumazine. 5-Amino-6-(1-D-ribitylamino)uracil + L-3,4-Dihydroxybutan-2-one 4-phosphate <=> 6,7-Dimethyl-8-(D-ribityl)lumazine + 2 H2O + Orthophosphate (R04457, EC 2.5.1.78). Catalysed by 6,7-dimethyl-8-ribityllumazine synthase: ribH1 (PtoMrB4_08400).
Step 7: 6,7-Dimethyl-8-(D-ribityl)lumazine <=> Riboflavin. 2 6,7-Dimethyl-8-(D-ribityl)lumazine <=> Riboflavin + 5-Amino-6-(1-D-ribitylamino)uracil (R00066, EC 2.5.1.9). Catalysed by riboflavin synthase: ribC (PtoMrB4_08380).
Step 8: Riboflavin <=> FMN. ATP + Riboflavin <=> ADP + FMN (R00549, EC 2.7.1.26). Catalysed by riboflavin kinase / FMN adenylyltransferase: PtoMrB4_10780.
Step 9: FMN <=> FAD. ATP + FMN <=> Diphosphate + FAD (R00161, EC 2.7.7.2). Catalysed by riboflavin kinase / FMN adenylyltransferase: PtoMrB4_10780.

## Methionine salvage pathway (module M00034, complete in this genome)
Step 1: L-Methionine <=> S-Adenosyl-L-methionine. Orthophosphate + Diphosphate + S-Adenosyl-L-methionine <=> ATP + L-Methionine + H2O (R00177, EC 2.5.1.6). Catalysed by S-adenosylmethionine synthetase: metK (PtoMrB4_04160).
Step 2: S-Adenosyl-L-methionine <=> S-Adenosylmethioninamine. S-Adenosyl-L-methionine + H+ <=> S-Adenosylmethioninamine + CO2 (R00178, EC 4.1.1.50). Catalysed by S-adenosylmethionine decarboxylase: speD (PtoMrB4_06290).
Step 3: S-Adenosylmethioninamine <=> 5'-Methylthioadenosine. S-Adenosylmethioninamine + Putrescine <=> 5'-Methylthioadenosine + Spermidine (R01920, EC 2.5.1.16). Catalysed by spermidine synthase: speE (PtoMrB4_32320).
Step 4: 5'-Methylthioadenosine <=> 5-Methylthio-D-ribose. Reaction R01401. No gene is listed for this step.
Step 5: 5-Methylthio-D-ribose <=> S-Methyl-5-thio-D-ribose 1-phosphate. Reaction R04143. No gene is listed for this step.
- Alternative to steps 4-5: 5'-Methylthioadenosine <=> S-Methyl-5-thio-D-ribose 1-phosphate. 5'-Methylthioadenosine + Orthophosphate <=> Adenine + S-Methyl-5-thio-D-ribose 1-phosphate (R01402, EC 2.4.2.28). Catalysed by purine-nucleoside/S-methyl-5'-thioadenosine phosphorylase / adenosine deaminase: PtoMrB4_10960.
Step 6: S-Methyl-5-thio-D-ribose 1-phosphate <=> S-Methyl-5-thio-D-ribulose 1-phosphate (R04420, EC 5.3.1.23). Catalysed by methylthioribose-1-phosphate isomerase: mtnA (PtoMrB4_38700).
Step 7: S-Methyl-5-thio-D-ribulose 1-phosphate <=> 2,3-Diketo-5-methylthiopentyl-1-phosphate. S-Methyl-5-thio-D-ribulose 1-phosphate <=> 2,3-Diketo-5-methylthiopentyl-1-phosphate + H2O (R07392, EC 4.2.1.109). Catalysed by methylthioribulose-1-phosphate dehydratase: mtnB (PtoMrB4_32410).
Step 8: 2,3-Diketo-5-methylthiopentyl-1-phosphate <=> 2-Hydroxy-3-keto-5-methylthiopentenyl-1-phosphate. Reaction R07393. No gene is listed for this step.
Step 9: 2-Hydroxy-3-keto-5-methylthiopentenyl-1-phosphate <=> 1,2-Dihydroxy-5-(methylthio)pent-1-en-3-one. Reaction R07394. No gene is listed for this step.
- Alternative to steps 8-9: 2,3-Diketo-5-methylthiopentyl-1-phosphate <=> 1,2-Dihydroxy-5-(methylthio)pent-1-en-3-one. 2,3-Diketo-5-methylthiopentyl-1-phosphate + H2O <=> 1,2-Dihydroxy-5-(methylthio)pent-1-en-3-one + Orthophosphate (R07395, EC 3.1.3.77). Catalysed by enolase-phosphatase E1: mtnC (PtoMrB4_32390).
Step 10: 1,2-Dihydroxy-5-(methylthio)pent-1-en-3-one <=> 4-Methylthio-2-oxobutanoic acid. 1,2-Dihydroxy-5-(methylthio)pent-1-en-3-one + Oxygen <=> 4-Methylthio-2-oxobutanoic acid + Formate (R07364, EC 1.13.11.54). Catalysed by 1,2-dihydroxy-3-keto-5-methylthiopentene dioxygenase: mtnD (PtoMrB4_32400).
Step 11: 4-Methylthio-2-oxobutanoic acid <=> L-Methionine. 4-Methylthio-2-oxobutanoic acid + L-Glutamate <=> L-Methionine + 2-Oxoglutarate (R07396, EC 2.6.1.57). Catalysed by aromatic-amino-acid transaminase: aspC (PtoMrB4_38410).

## Leucine degradation, leucine => acetoacetate + acetyl-CoA (module M00036, complete in this genome)
Step 1: L-Leucine <=> 4-Methyl-2-oxopentanoate. L-Leucine + 2-Oxoglutarate <=> 4-Methyl-2-oxopentanoate + L-Glutamate (R01090, EC 2.6.1.42). Catalysed by branched-chain amino acid aminotransferase: ilvE.
Step 2: 4-Methyl-2-oxopentanoate + Enzyme N6-(lipoyl)lysine => [Dihydrolipoyllysine-residue (2-methylpropanoyl)transferase] S-(3-methylbutanoyl)dihydrolipoyllysine. 4-Methyl-2-oxopentanoate + Thiamin diphosphate <=> 3-Methyl-1-hydroxybutyl-ThPP + CO2 (R07601, EC 1.2.4.4). Catalysed by 2-oxoisovalerate dehydrogenase E1 component subunit alpha: PtoMrB4_46570; 2-oxoisovalerate dehydrogenase E1 component subunit beta: PtoMrB4_46560. Then: 3-Methyl-1-hydroxybutyl-ThPP + Enzyme N6-(lipoyl)lysine <=> [Dihydrolipoyllysine-residue (2-methylpropanoyl)transferase] S-(3-methylbutanoyl)dihydrolipoyllysine + Thiamin diphosphate (R07602, EC 1.2.4.4). Catalysed by 2-oxoisovalerate dehydrogenase E1 component subunit alpha: PtoMrB4_46570; 2-oxoisovalerate dehydrogenase E1 component subunit beta: PtoMrB4_46560.
Step 3: [Dihydrolipoyllysine-residue (2-methylpropanoyl)transferase] S-(3-methylbutanoyl)dihydrolipoyllysine <=> 3-Methylbutanoyl-CoA + Enzyme N6-(dihydrolipoyl)lysine. 3-Methylbutanoyl-CoA + Enzyme N6-(dihydrolipoyl)lysine <=> CoA + [Dihydrolipoyllysine-residue (2-methylpropanoyl)transferase] S-(3-methylbutanoyl)dihydrolipoyllysine (R04097, EC 2.3.1.168). Catalysed by 2-oxoisovalerate dehydrogenase E2 component (dihydrolipoyl transacylase): PtoMrB4_46550.
Step 4: Enzyme N6-(dihydrolipoyl)lysine <=> Enzyme N6-(lipoyl)lysine. Reaction R07618 (lpdG), as in step 6 of module M00009.
Step 5: From the product of step 3: 3-Methylbutanoyl-CoA <=> 3-Methylcrotonyl-CoA. 3-Methylbutanoyl-CoA + FAD <=> 3-Methylcrotonyl-CoA + FADH2 (R04095, EC 1.3.8.4, 1.3.8.7). Catalysed by acyl-CoA dehydrogenase: PtoMrB4_20080, PtoMrB4_32080, PtoMrB4_51030, PtoMrB4_51240; isovaleryl-CoA dehydrogenase: PtoMrB4_31980.
Step 6: 3-Methylcrotonyl-CoA <=> 3-Methylglutaconyl-CoA. ATP + 3-Methylcrotonyl-CoA + HCO3- <=> ADP + Orthophosphate + 3-Methylglutaconyl-CoA (R04138, EC 6.4.1.4). Catalysed by 3-methylcrotonyl-CoA carboxylase alpha subunit: liuD (PtoMrB4_32010); 3-methylcrotonyl-CoA carboxylase beta subunit: PtoMrB4_31990.
Step 7: 3-Methylglutaconyl-CoA <=> (S)-3-Hydroxy-3-methylglutaryl-CoA. (S)-3-Hydroxy-3-methylglutaryl-CoA <=> 3-Methylglutaconyl-CoA + H2O (R02085, EC 4.2.1.18). Catalysed by methylglutaconyl-CoA hydratase: PtoMrB4_32000.
Step 8: (S)-3-Hydroxy-3-methylglutaryl-CoA <=> Acetoacetate. (S)-3-Hydroxy-3-methylglutaryl-CoA <=> Acetyl-CoA + Acetoacetate (R01360, EC 4.1.3.4). Catalysed by hydroxymethylglutaryl-CoA lyase: liuE (PtoMrB4_32020).
